Model Exported from COBRA Toolbox (emilpaulitz/PCM): MetaCyc:thiamine diphosphate biosynthesis IV (eukaryotes)
Organism: an organism or community that the file does not name
4 reactions and 1 gene.

reaction | equation | compartment | EC | gene rule | PMID
R10712: 2-methyl-4-amino-5-hydroxymethylpyrimidine-diphosphate:2-(2-carboxy-4-methylthiazol-5-yl)ethyl phosphate 2-methyl-4-aminopyrimidine-5-methenyltransferase | 4-Amino-5-hydroxymethyl-2-methylpyrimidine diphosphate + 2-(2-Carboxy-4-methylthiazol-5-yl)ethyl phosphate <=> CO2, carbon dioxide + Diphosphate, Pyrophosphate + H+, proton + Thiamin monophosphate | chloroplast | 2.5.1.3 | At1g22940 | -
R03223: 2-methyl-4-amino-5-hydroxymethylpyrimidine-diphosphate:4-methyl-5-(2-phosphoethyl)-thiazole 2-methyl-4-aminopyridine-5-methenyltransferase | H+, proton + 4-Amino-5-hydroxymethyl-2-methylpyrimidine diphosphate + 4-Methyl-5-(2-phosphooxyethyl)thiazole => Diphosphate, Pyrophosphate + Thiamin monophosphate | chloroplast | 2.5.1.3 | At1g22940 | -
R02135: thiamin monophosphate phosphohydrolase | H2O, water + Thiamin monophosphate => Orthophosphate + Thiamine | chloroplast | 3.1.3.1, 3.1.3.100, 3.1.3.2 | - | -
R00619: ATP:thiamine diphosphotransferase | Adenosine 5-triphosphate + Thiamine => Adenosine 5-monophosphate + ThPP, Thiamine pyrophosphate + H+, proton | chloroplast | 2.7.6.2 | - | -